iABA974 (AzizBenA/iABA974_SoF1_GEM): Reactions with no subsystem
Organism: an organism or community that the file does not name
32 reactions and 27 genes.

reaction | equation | compartment | EC | gene rule | PMID
Aryl alcohol dehydrogenase | Nicotinamide adenine dinucleotide - reduced + Phenylacetaldehyde + H+ <=> Nicotinamide adenine dinucleotide + Phenylethyl alcohol | cytosol | - | AAFOLC_20975 | -
Phosphoadenylyl selenate reductase  thioredoxin | 3'-Phosphoadenylylselenate + Reduced thioredoxin => 2 H+ + Adenosine 3',5'-bisphosphate + Selenite + Oxidized thioredoxin | cytosol | - | (AAFOLC_05110 and AAFOLC_11570) or (AAFOLC_06860 and AAFOLC_11570) or (AAFOLC_11570 and AAFOLC_18240) | -
Alcohol dehydrogenase  forward rxn  ethanol   acetaldehyde | Ethanol + Pyrroloquinoline-quinone => Acetaldehyde + Reduced pyrroloquinoline-quinone | periplasm | - | AAFOLC_12845 | -
Anthranilate synthase (NH3) | Chorismate + Ammonia => Anthranilate + H2O + Pyruvate | cytosol | - | AAFOLC_14980 | -
Pyruvate acetaldehydetransferase (decarboxylating) | 2 H+ + Pyruvate + Thiamine diphosphate => 2-(alpha-Hydroxyethyl)thiamine diphosphate + CO2 | cytosol | - | AAFOLC_18280 and AAFOLC_19745 | -
2-aceto-2-hydroxybutanoate synthase | 2-(alpha-Hydroxyethyl)thiamine diphosphate + 2-Oxobutanoate => (S)-2-Aceto-2-hydroxybutanoate + H+ + Thiamine diphosphate | cytosol | - | AAFOLC_18280 and AAFOLC_19745 | -
PDC | 2-(alpha-Hydroxyethyl)thiamine diphosphate <=> Acetaldehyde + Thiamine diphosphate | cytosol | - | - | -
Biomass reaction | 0.000223 10-Formyltetrahydrofolate [cytosol] + 0.816872 L-Alanine [cytosol] + 0.000223 S-Adenosyl-L-methionine [cytosol] + 0.255798 L-Arginine [cytosol] + 0.252959 L-Asparagine [cytosol] + 0.252959 L-Aspartate [cytosol] + 40 ATP [cytosol] + 0.004952 Calcium [cytosol] + 0.004952 Chloride [cytosol] + 0.000168 Coenzyme A [cytosol] + 2.4e-05 Co2+ [cytosol] + 0.0107373 CTP [cytosol] + 0.006744 Copper [cytosol] + 0.0374722 L-Cysteine [cytosol] + 0.014833 DATP [cytosol] + 0.0154993 DCTP [cytosol] + 0.0240055 DGTP [cytosol] + 0.0133675 DTTP [cytosol] + 0.000223 Flavin adenine dinucleotide oxidized [cytosol] + 0.006388 Fe2+ [cytosol] + 0.007428 Iron (Fe3+) [cytosol] + 0.275321 L-Glutamine [cytosol] + 0.275321 L-Glutamate [cytosol] + 0.637966 Glycine [cytosol] + 0.0165902 GTP [cytosol] + 40 H2O [cytosol] + 0.093522 L-Histidine [cytosol] + 0.245064 L-Isoleucine [cytosol] + 0.18569 Potassium [cytosol] + 0.019456 KDO(2)-lipid IV(A) [periplasm] + 0.480939 L-Leucine [cytosol] + 0.257602 L-Lysine [cytosol] + 0.142675 L-Methionine [cytosol] + 0.008253 Magnesium [cytosol] + 0.000223 5,10-Methylenetetrahydrofolate [cytosol] + 0.000658 Manganese [cytosol] + 0.000223 Menaquinol 8 [cytosol] + 0.013894 Two disacharide linked murein units, pentapeptide crosslinked tetrapeptide (A2pm->D-ala) (middle of chain) [periplasm] + 0.001787 Nicotinamide adenine dinucleotide [cytosol] + 0.000112 Nicotinamide adenine dinucleotide phosphate [cytosol] + 0.017868 Phosphatidylethanolamine (dihexadecanoyl, n-C16:0) [cytosol] + 0.044164 Phosphatidylethanolamine (dihexadecanoyl, n-C16:0) [periplasm] + 0.054154 Phosphatidylethanolamine (dihexadec-9enoyl, n-C16:1) [cytosol] + 0.02106 Phosphatidylethanolamine (dihexadec-9enoyl, n-C16:1) [periplasm] + 0.228463 L-Phenylalanine [cytosol] + 0.000223 Protoheme [cytosol] + 0.289116 L-Proline [cytosol] + 0.000223 Pyridoxal 5'-phosphate [cytosol] + 0.000223 Riboflavin [cytosol] + 0.298559 L-Serine [cytosol] + 0.000223 Siroheme [cytosol] + 0.004126 Sulfate [cytosol] + 0.000223 5,6,7,8-Tetrahydrofolate [cytosol] + 0.000223 Thiamine diphosphate [cytosol] + 0.330852 L-Threonine [cytosol] + 0.0809768 L-Tryptophan [cytosol] + 0.159326 L-Tyrosine [cytosol] + 0.0067754 UTP [cytosol] + 0.410868 L-Valine [cytosol] + 0.000324 Zinc [cytosol] + 0.000605 Two disacharide linked murein units, tripeptide crosslinked tetrapeptide (A2pm->D-ala) (middle of chain) [periplasm] + 0.000279 Acetyl-CoA [cytosol] + 0.001345 Two linked disacharide tetrapeptide and tripeptide murein units (uncrosslinked, middle of chain) [periplasm] + 0.000223 5-Methyltetrahydrofolate [cytosol] + 0.012379 Ammonium [cytosol] + 0.000223 Chorismate [cytosol] + 0.000223 Heme O C49H56FeN4O5 [cytosol] + 0.005381 Two linked disacharide tetrapeptide murein units (uncrosslinked, middle of chain) [periplasm] + 0.000223 2-Demethylmenaquinol 8 [cytosol] + 3.1e-05 Malonyl CoA [cytosol] + 0.005448 Two disacharide linked murein units, tetrapeptide corsslinked tetrapeptide (A2pm->D-ala) (middle of chain) [periplasm] + 0.03327 Putrescine [cytosol] + 0.000335 Nicotinamide adenine dinucleotide phosphate - reduced [cytosol] + 7e-06 Molybdate [cytosol] + 4.5e-05 Nicotinamide adenine dinucleotide - reduced [cytosol] + 0.000673 Three disacharide linked murein units (tetrapeptide crosslinked tetrapeptide (A2pm->D-ala) & tetrapeptide corsslinked tetrapeptide (A2pm->D-ala)) (middle of chain) [periplasm] + 9.8e-05 Succinyl-CoA [cytosol] + 0.117367 D-Glucose [cytosol] + 5.42885e-05 Reduced riboflavin [cytosol] + 0.000502314 Nicotinate [cytosol] + 8.60938e-05 (R)-Pantothenate [cytosol] + 0.00229 Cardiolipin (tetrahexadec-9-enoyl, n-C16:1) [periplasm] + 0.010599 Phosphatidylglycerol (dihexadecanoyl, n-C16:0) [periplasm] + 0.002944 Cardiolipin (tetrahexadecanoyl, n-C16:0) [periplasm] + 0.00118 Cardiolipin (tetraoctadec-11-enoyl, n-C18:1) [periplasm] + 0.017704 Phosphatidylethanolamine (dioctadec-11-enoyl, n-C18:1) [periplasm] + 0.008244 Phosphatidylglycerol (dihexadec-9-enoyl, n-C16:1) [periplasm] + 0.000594247 Tetradecanoate (n-C14:0) [cytosol] + 0.0499346 Hexadecanoic acid [cytosol] + 0.00703328 Hexadecenoic acid [cytosol] + 0.131979 Octadecenoic acid [cytosol] + 0.00717397 Octadecanoic acid [cytosol] + 0.644556 D-Fructose [cytosol] + 0.005772 D-Galactose [cytosol] + 0.00577227 D-Xylose [cytosol] + 0.00481012 D-Mannose [cytosol] + 0.0300158 L-Arabinose [cytosol] + 1.31543e-05 Thiamin [cytosol] + 0.00590295 Linoleic acid (all cis C18:2) n-6 [cytosol] + 0.000364192 Gamma-linolenic acid [cytosol] => 40 ADP [cytosol] + 40 H+ [cytosol] + 40 Phosphate [cytosol] + 0.110381 Diphosphate [cytosol] | several | - | - | -
Acetolactate synthase | 2-(alpha-Hydroxyethyl)thiamine diphosphate + Pyruvate => (S)-2-Acetolactate + H+ + Thiamine diphosphate | cytosol | - | AAFOLC_18280 and AAFOLC_19745 | -
Cyanate aminohydrolase | Cyanate + 2 H+ + Bicarbonate => 2 CO2 + Ammonia | cytosol | - | AAFOLC_00300 | -
Flavodoxin reductase (NADPH) | Flavodoxin (oxidized) - obsolete + H+ + Nicotinamide adenine dinucleotide phosphate - reduced => Flavodoxin (reduced) - obsolete + Nicotinamide adenine dinucleotide phosphate | cytosol | 1.19.1.1 | AAFOLC_09730 | -
Fumarate reductase NADH | Fumarate + H+ + Nicotinamide adenine dinucleotide - reduced => Nicotinamide adenine dinucleotide + Succinate | cytosol | - | AAFOLC_07950 | -
Glutamine synthetase | ATP + L-Glutamate + Ammonia => ADP + L-Glutamine + Phosphate | cytosol | - | AAFOLC_16635 | -
Glycine oxidase | Glycine + H2O + O2 => Glyoxylate + Hydrogen peroxide + H+ + Ammonia | cytosol | - | AAFOLC_22115 | -
Carboxylic acid dissociation | H+ + Bicarbonate <=> Carbonic acid | cytosol | - | none (spontaneous) | -
2--hydroxyphenylacetate hydroxylase | 2-Hydroxyphenylacetate + H+ + Nicotinamide adenine dinucleotide - reduced + O2 => H2O + Homogentisate + Nicotinamide adenine dinucleotide | cytosol | - | - | -
2C-methyl-D-erythritol 2,4 cyclodiphosphate dehydratase (FRDX) | 2-C-methyl-D-erythritol 2,4-cyclodiphosphate + 2 Reduced ferredoxin + H+ => 2 Oxidized ferredoxin + 1-hydroxy-2-methyl-2-(E)-butenyl 4-diphosphate + H2O | cytosol | - | AAFOLC_03380 | -
ferredoxin hydrogenase | 2 Reduced ferredoxin + 2 H+ <=> 2 Oxidized ferredoxin + Hydrogen | cytosol | 1.12.7.2 | AAFOLC_05725 | -
cytochrome-c3 hydrogenase | 2 Ferricytochrome c C42H52FeN8O6S2 + Hydrogen => 2 Ferrocytochrome c C42H53FeN8O6S2 + 2 H+ | cytosol | 1.12.2.1 | AAFOLC_02505 and AAFOLC_02510 | -
NADH peroxidase | Hydrogen peroxide + H+ + Nicotinamide adenine dinucleotide - reduced => 2 H2O + Nicotinamide adenine dinucleotide | cytosol | 1.11.1.1 | AAFOLC_06665 | -
Ferredoxin-Nitrite Reductase | 6 Reduced ferredoxin + 7 H+ + Nitrite => 6 Oxidized ferredoxin + 2 H2O + Ammonia | cytosol | - | AAFOLC_19575 | -
Ornithine cyclodeaminase | L Ornithine => H+ + Ammonia + L-Proline | cytosol | - | AAFOLC_16300 | -
L-phenylalanine oxidoreductase (decarboxylating) | O2 + L-Phenylalanine => CO2 + H2O + 2 Phenylacetamide | cytosol | - | - | -
Urease | H2O + Urea => CO2 + 2 Ammonia | cytosol | - | AAFOLC_17670 and AAFOLC_17695 and AAFOLC_17705 and AAFOLC_17710 | -
Protonation of Hexadecanoate to Hexadecanoic acid | Hexadecanoate (n-C16:0) + H+ => Hexadecanoic acid | cytosol | - | - | -
Protonation of Hexadecenoate to Hexadecenoic acid | Hexadecenoate (n-C16:1) + H+ => Hexadecenoic acid | cytosol | - | - | -
DEPROTONATION OCTADECENOIC | Octadecenoate (n-C18:1) + H+ => Octadecenoic acid | cytosol | - | - | -
Protonation of Octadecanoate  to Octadecanoic | Octadecanoate (n-C18:0) + H+ => Octadecanoic acid | cytosol | - | - | -
NADPH-dependent stearoyl-CoA 9-desaturase | Stearoyl-CoA (n-C18:0CoA) + Nicotinamide adenine dinucleotide phosphate - reduced + H+ + O2 => Oleoyl-CoA + Nicotinamide adenine dinucleotide phosphate + 2 H2O | cytosol | 1.14.19.- | - | -
Δ12-Desaturation of Oleoyl-CoA | Oleoyl-CoA + Nicotinamide adenine dinucleotide phosphate - reduced + H+ + O2 => Linoleic coenzyme A + Nicotinamide adenine dinucleotide phosphate + 2 H2O | cytosol | 1.14.19.6 | - | -
Phosphoadenylyl selenate reductase  glutaredoxin | 3'-Phosphoadenylylselenate + Glutaredoxin (reduced) => Glutaredoxin (oxidized) + 2 H+ + Adenosine 3',5'-bisphosphate + Selenite | cytosol | - | AAFOLC_11570 or (AAFOLC_06580 and AAFOLC_11570) | -
Glutaredoxin reductase | Glutaredoxin (oxidized) + 2 Reduced glutathione => Glutaredoxin (reduced) + Oxidized glutathione | cytosol | 1.8.4.2 | AAFOLC_06580 or AAFOLC_14475 | -

Genes: AAFOLC_20975, AAFOLC_18280, AAFOLC_19745, AAFOLC_05110, AAFOLC_11570, AAFOLC_06860, AAFOLC_18240, AAFOLC_06580, AAFOLC_12845, AAFOLC_14980, AAFOLC_00300, AAFOLC_09730, AAFOLC_07950, AAFOLC_16635, AAFOLC_22115, AAFOLC_14475, AAFOLC_03380, AAFOLC_06665, AAFOLC_19575, AAFOLC_16300, AAFOLC_17670, AAFOLC_17695, AAFOLC_17705, AAFOLC_17710, AAFOLC_05725, AAFOLC_02505, AAFOLC_02510